Cysteine and methionine metabolism - Streptococcus pyogenes MGAS2096 (serotype M12)
KEGG pathway spj00270
Organism: Streptococcus pyogenes MGAS2096 (serotype M12) (Prokaryotes > Bacteria > Bacilli > Streptococcus)
The steps and any description are KEGG's general ones. This genome's genes are matched to them by orthology.
Class: Metabolism > Amino acid metabolism

Cysteine biosynthesis, serine => cysteine (module M00021, complete in this genome):
1. L-Serine <=> O-Acetyl-L-serine. L-Serine + Acetyl-CoA <=> O-Acetyl-L-serine + CoA (R00586, EC 2.3.1.30). Catalysed by serine O-acetyltransferase: cysE (MGAS2096_Spy1681).
2. O-Acetyl-L-serine + Hydrogen sulfide => L-Cysteine. O-Acetyl-L-serine + Hydrogen sulfide <=> L-Cysteine + Acetate (R00897, EC 2.5.1.47). Catalysed by cysteine synthase: cysM (MGAS2096_Spy1350).

Cysteine biosynthesis, methionine => cysteine (module M00609, partly present):
1. L-Methionine => S-Adenosyl-L-methionine. Orthophosphate + Diphosphate + S-Adenosyl-L-methionine <=> ATP + L-Methionine + H2O (R00177, EC 2.5.1.6). Catalysed by S-adenosylmethionine synthetase: metK2 (MGAS2096_Spy1170), metK1 (MGAS2096_Spy0464).
2. S-Adenosyl-L-methionine => S-Adenosyl-L-homocysteine. Reaction R10404. No gene is listed for this step.
3. S-Adenosyl-L-homocysteine => S-Ribosyl-L-homocysteine. S-Adenosyl-L-homocysteine + H2O <=> S-Ribosyl-L-homocysteine + Adenine (R00194, EC 3.2.2.9). Catalysed by adenosylhomocysteine nucleosidase: pfs (MGAS2096_Spy0384).
4. S-Ribosyl-L-homocysteine => L-Homocysteine. S-Ribosyl-L-homocysteine <=> (S)-4,5-Dihydroxypentane-2,3-dione + L-Homocysteine (R01291, EC 4.4.1.21). Catalysed by S-ribosylhomocysteine lyase: luxS (MGAS2096_Spy1371).
5. L-Homocysteine => L-Cystathionine. Reaction R10305. No gene is listed for this step.
6. L-Cystathionine <=> L-Cysteine. Reaction R01001. No gene is listed for this step.

Further reactions:
- 5'-Methylthioadenosine => 5-Methylthio-D-ribose. 5'-Methylthioadenosine + H2O <=> Adenine + 5-Methylthio-D-ribose (R01401, EC 3.2.2.9). Catalysed by adenosylhomocysteine nucleosidase: pfs.
- L-Cystathionine => L-Homocysteine. L-Cystathionine + H2O <=> L-Homocysteine + Ammonia + Pyruvate (R01286, EC 4.4.1.13). Catalysed by cysteine-S-conjugate beta-lyase: metB (MGAS2096_Spy0152), MGAS2096_Spy0153.
- S-Adenosyl-L-methionine => S-Adenosyl-L-homocysteine. S-Adenosyl-L-methionine + DNA cytosine <=> S-Adenosyl-L-homocysteine + 5-Methylcytosine in DNA (R04858, EC 2.1.1.37). Catalysed by DNA (cytosine-5)-methyltransferase 1: MGAS2096_Spy0872.
- 2-Oxobutanoate <=> (S)-2-Aminobutanoate. (S)-2-Aminobutanoate + 2-Oxoglutarate <=> 2-Oxobutanoate + L-Glutamate (R10991, EC 2.6.1.42). Catalysed by branched-chain amino acid aminotransferase: bcaT (MGAS2096_Spy0785).
- L-Cysteine <=> Pyruvate. L-Cysteine + H2O <=> Hydrogen sulfide + Pyruvate + Ammonia (R00782, EC 4.4.1.13). Catalysed by cysteine-S-conjugate beta-lyase: metB, MGAS2096_Spy0153.
- Mercaptopyruvate => 3-Mercaptolactate. 3-Mercaptolactate + NAD+ <=> Mercaptopyruvate + NADH + H+ (R03104, EC 1.1.1.27). Catalysed by L-lactate dehydrogenase: ldh (MGAS2096_Spy0947).
- L-Cystine => Thiocysteine. L-Cystine + H2O <=> Pyruvate + Ammonia + Thiocysteine (R02408, EC 4.4.1.13). Catalysed by cysteine-S-conjugate beta-lyase: metB, MGAS2096_Spy0153.
- L-Serine => Dehydroalanine. L-Serine <=> Dehydroalanine + H2O (R00590, EC 4.3.1.17). Catalysed by L-serine dehydratase: sdhB (MGAS2096_Spy1872), sdhA (MGAS2096_Spy1873).
- O-Phospho-L-serine => L-Cysteine. O-Phospho-L-serine + Hydrogen sulfide <=> L-Cysteine + Orthophosphate (R07274, EC 2.5.1.47). Catalysed by cysteine synthase: cysM.
- L-Methionine S-oxide => L-Methionine. L-Methionine + Thioredoxin disulfide + H2O <=> L-Methionine S-oxide + Thioredoxin (R02025, EC 1.8.4.14). Catalysed by L-methionine (R)-S-oxide reductase: MGAS2096_Spy1176.

Modules complete in this genome:
- Cysteine biosynthesis, serine => cysteine (M00021)
